One subsystem of AGORA2 Enterococcus faecium 7330614 1, a genome-scale metabolic model of Enterococcus faecium 7330614 1, version 2.01: 12 reactions and 5 genes.

1. 1-deoxy-D-xylulose 5-phosphate synthase, EC 4.1.3.37
   Glyceraldehyde 3-phosphate + H+ + Pyruvate → CO2 + 1-deoxy-D-xylulose 5-phosphate  (cytosol)
   Genes: 1157422.3.1161.peg

2. 1-deoxy-D-xylulose reductoisomerase, EC 1.1.1.267
   1-deoxy-D-xylulose 5-phosphate + H+ + NADPH → 2-C-methyl-D-erythritol 4-phosphate + NADP+  (cytosol)

3. 2-C-methyl-D-erythritol 4-phosphate cytidylyltransferase, EC 2.7.7.60
   2-C-methyl-D-erythritol 4-phosphate + CTP + H+ → 4-(cytidine 5-diphospho)-2-C-methyl-D-erythritol + Diphosphate  (cytosol)
   Genes: SEG_RS06505

4. 4-(cytidine 5-diphospho)-2-C-methyl-D-erythritol kinase, EC 2.7.1.148
   4-(cytidine 5-diphospho)-2-C-methyl-D-erythritol + ATP → 2-phospho-4-(cytidine 5-diphospho)-2-C-methyl-D-erythritol + ADP + H+  (cytosol)
   Genes: SEG_RS14260

5. 2-C-methyl-D-erythritol 2,4-cyclodiphosphate synthase, EC 4.6.1.12
   2-phospho-4-(cytidine 5-diphospho)-2-C-methyl-D-erythritol → 2-C-methyl-D-erythritol 2,4-cyclodiphosphate + CMP  (cytosol)

6. 2C-methyl-D-erythritol 2,4 cyclodiphosphate dehydratase, EC 1.17.7.1
   2-C-methyl-D-erythritol 2,4-cyclodiphosphate + NADH → 1-hydroxy-2-methyl-2-(E)-butenyl 4-diphosphate + H2O + NAD+  (cytosol)

7. 1-hydroxy-2-methyl-2-(E)-butenyl 4-diphosphate reductase (dmpp), EC 1.17.1.2
   1-hydroxy-2-methyl-2-(E)-butenyl 4-diphosphate + H+ + NADH → Dimethylallyl diphosphate + H2O + NAD+  (cytosol)

8. geranylgeranyltranstransferase, EC 2.5.1.81
   2-trans,6-trans,10-trans-geranylgeranyl diphosphate(3-) + Isopentenyl diphosphate → all-trans-Pentaprenyl diphosphate + Diphosphate  (cytosol)
   Genes: SEG_RS14675 or SEG_RS14680

9. trans-pentaprenyltranstransferase, EC 2.5.1.90
   Isopentenyl diphosphate + all-trans-Pentaprenyl diphosphate → all-trans-Hexaprenyl diphosphate + Diphosphate  (cytosol)
   Genes: SEG_RS14675 or SEG_RS14680

10. trans-hexaprenyltranstransferase, EC 2.5.1.30
   all-trans-Hexaprenyl diphosphate + Isopentenyl diphosphate → all-trans-Heptaprenyl diphosphate + Diphosphate  (cytosol)
   Genes: SEG_RS14680 and SEG_RS14675

11. all-trans-Heptaprenyltransferase, EC 2.5.1.90
   all-trans-Heptaprenyl diphosphate + Isopentenyl diphosphate → all-trans-Octaprenyl diphosphate + Diphosphate  (cytosol)

12. prenyl transferase, EC 2.5.1.30
   Farnesyl diphosphate + 4 Isopentenyl diphosphate → all-trans-Heptaprenyl diphosphate + 4 Diphosphate  (cytosol)

Genes: SEG_RS14260, 1157422.3.1161.peg, SEG_RS14675, SEG_RS14680, SEG_RS06505

Subsystem: Terpenoid backbone biosynthesis